Pantothenate and CoA biosynthesis in an organism or community that the file does not name
Subsystem of bin40.mdl (vicru93/Community-scale-metabolic-modelling-in-AD), a genome-scale metabolic model of an organism or community that the file does not name. It holds 12 reactions and 17 genes.
The model file names no subsystems; reactions are grouped by the subsystem or pathway that their identifiers have in BiGG, VMH, KEGG or MetaCyc, so a group may be only a fragment of its pathway.

1. ATP:pantothenate 4'-phosphotransferase, EC 2.7.1.33
   ATP + PAN → ADP + H+ + 4-phosphopantothenate  (cytosol)
   Genes: bin40.fa_assembly.RAST.CDS.397 and bin40.fa_assembly.RAST.CDS.397_mRNA

2. (R)-4'-Phosphopantothenate:L-cysteine ligase, EC 6.3.2.5
   CTP + L-Cysteine + 4-phosphopantothenate → PPi + CMP + 2 H+ + (R)-4'-Phosphopantothenoyl-L-cysteine  (cytosol)
   Genes: bin40.fa_assembly.RAST.CDS.728 and bin40.fa_assembly.RAST.CDS.728_mRNA

3. (R)-4'-Phosphopantothenate:L-cysteine ligase, EC 6.3.2.5, 6.3.2.51
   ATP + L-Cysteine + 4-phosphopantothenate → PPi + AMP + 2 H+ + (R)-4'-Phosphopantothenoyl-L-cysteine  (cytosol)
   Genes: bin40.fa_assembly.RAST.CDS.728 and bin40.fa_assembly.RAST.CDS.728_mRNA

4. ATP:pantothenate 4'-phosphotransferase, EC 2.7.1.33
   ATP + N-Pantothenoylcysteine → ADP + H+ + (R)-4'-Phosphopantothenoyl-L-cysteine  (cytosol)
   Genes: bin40.fa_assembly.RAST.CDS.397 and bin40.fa_assembly.RAST.CDS.397_mRNA

5. (R)-Pantoate:NADP+ 2-oxidoreductase, EC 1.1.1.169
   NADP + Pantoate ⇌ NADPH + H+ + 2-Dehydropantoate  (cytosol)
   Genes: bin40.fa_assembly.RAST.CDS.882_mRNA and bin40.fa_assembly.RAST.CDS.882 and bin40.fa_assembly.RAST.CDS.1354 and bin40.fa_assembly.RAST.CDS.1354_mRNA

6. 5,10-Methylenetetrahydrofolate:3-methyl-2-oxobutanoate hydroxymethyltransferase, EC 2.1.2.11
   H2O + 3-Methyl-2-oxobutanoate + 5-10-Methylenetetrahydrofolate ⇌ Tetrahydrofolate + 2-Dehydropantoate  (cytosol)
   Genes: bin40.fa_assembly.RAST.CDS.1353_mRNA and bin40.fa_assembly.RAST.CDS.1353

7. ATP:pantothenate 4'-phosphotransferase, EC 2.7.1.33, 2.7.1.34
   ATP + Pantetheine → ADP + H+ + Phosphopantetheine  (cytosol)
   Genes: bin40.fa_assembly.RAST.CDS.397 and bin40.fa_assembly.RAST.CDS.397_mRNA

8. ATP:pantetheine-4'-phosphate adenylyltransferase, EC 2.7.7.3
   ATP + Phosphopantetheine → PPi + Dephospho-CoA  (cytosol)
   Genes: bin40.fa_assembly.RAST.CDS.814_mRNA and bin40.fa_assembly.RAST.CDS.814

9. ATP:dephospho-CoA 3'-phosphotransferase, EC 2.7.1.24
   ATP + Dephospho-CoA → ADP + CoA + H+  (cytosol)
   Genes: bin40.fa_assembly.RAST.CDS.1362 and bin40.fa_assembly.RAST.CDS.1362_mRNA

10. 2,3-Dihydroxy-3-methylbutanoate:NADP+ oxidoreductase (isomerizing), EC 1.1.1.86
   NADPH + H+ + ALCTT ⇌ NADP + 2,3-Dihydroxy-isovalerate  (cytosol)
   Genes: bin40.fa_assembly.RAST.CDS.1448

11. 2,3-Dihydroxy-3-methylbutanoate hydro-lyase, EC 4.2.1.9
   2,3-Dihydroxy-isovalerate → H2O + 3-Methyl-2-oxobutanoate  (cytosol)
   Genes: bin40.fa_assembly.RAST.CDS.1447 and bin40.fa_assembly.RAST.CDS.1447_mRNA

12. CoA:apo-[acyl-carrier-protein] pantetheinephosphotransferase, EC 2.7.8.-, 2.7.8.7
   CoA + apo-ACP → Adenosine 3-5-bisphosphate + ACP  (cytosol)